Model Exported from COBRA Toolbox (duartetorreserick/Genome-scale_metabolic_reconstruction): Reactions with no subsystem (part 3 of 3)
Organism: an organism or community that the file does not name
318 reactions and 411 genes.

reaction | equation | compartment | EC | gene rule | PMID
3.1.3.46-RXN | H2O + beta-D-fructose 2,6-bisphosphate -> phosphate + beta-D-fructofuranose 6-phosphate | cytosol | 3.1.3.46 | G_PHVUL.008G259400 [PHVUL.008G259400] or G_PHVUL.006G069900 [PHVUL.006G069900] | -
RXN-17120 | a [protein]-L-arginine + 2 S-adenosyl-L-methionine -> 2 S-adenosyl-L-homocysteine + 2 H+ + a [protein]-Nomega,N'omega-dimethyl-L-arginine | cytosol | 2.1.1.320 | G_PHVUL.006G006200 [PHVUL.006G006200] or G_PHVUL.011G027550 [PHVUL.011G027550] or G_PHVUL.009G099900 [PHVUL.009G099900] | -
aconitate hydratase, putative / citrate hydro-lyase/aconitase, putative | citrate <-> D-threo-isocitrate | cytosol | 4.2.1.3 | G_PHVUL.002G105000 [PHVUL.002G105000] or G_PHVUL.011G103700 [PHVUL.011G103700] or G_PHVUL.005G115100 [PHVUL.005G115100] | -
ADPRibase-Mn | H2O + CDP-choline -> 2 H+ + phosphocholine + CMP | cytosol | 3.6.1.53 | G_PHVUL.003G223562 [PHVUL.003G223562] or G_PHVUL.003G086900 [PHVUL.003G086900] or G_PHVUL.003G206000 [PHVUL.003G206000] or G_PHVUL.009G172700 [PHVUL.009G172700] or G_PHVUL.009G172800 [PHVUL.009G172800] or G_PHVUL.009G172900 [PHVUL.009G172900] or G_PHVUL.008G288700 [PHVUL.008G288700] or G_PHVUL.004G085676 [PHVUL.004G085676] or G_PHVUL.006G139300 [PHVUL.006G139300] or G_PHVUL.006G057600 [PHVUL.006G057600] or G_PHVUL.002G055900 [PHVUL.002G055900] | -
RXN66-318-CPD-4702/NADP//CPD-4581/CARBON-DIOXIDE/NADPH.45. | NADP+ + 4alpha-carboxy-5alpha-cholesta-8,24-dien-3beta-ol <-> NADPH + CO2 + zymosterone | cytosol | - | G_PHVUL.001G000700 [PHVUL.001G000700] or G_PHVUL.011G053200 [PHVUL.011G053200] or G_PHVUL.009G084200 [PHVUL.009G084200] | -
RXN66-318-CPD-4702/NAD//CPD-4581/CARBON-DIOXIDE/NADH.43. | NAD+ + 4alpha-carboxy-5alpha-cholesta-8,24-dien-3beta-ol <-> NADH + CO2 + zymosterone | cytosol | - | G_PHVUL.001G000700 [PHVUL.001G000700] or G_PHVUL.011G053200 [PHVUL.011G053200] or G_PHVUL.009G084200 [PHVUL.009G084200] | -
HOMOSERDEHYDROG-RXN-HOMO-SER/NADP//L-ASPARTATE-SEMIALDEHYDE/NADPH/PROTON.53. | H+ + NADPH + L-aspartate 4-semialdehyde -> NADP+ + L-homoserine | cytosol | - | G_PHVUL.011G012000 [PHVUL.011G012000] or G_PHVUL.L003537 [PHVUL.L003537] or G_PHVUL.001G265600 [PHVUL.001G265600] | -
CONIFERIN-BETA-GLUCOSIDASE-RXN-CPD-1777/WATER//CONIFERYL-ALCOHOL/GLC.38. | H2O + coniferin -> coniferyl alcohol + beta-D-glucopyranose | cytosol | - | - | -
RXN-7763-CPD-7025/DATP//PHYTYL-PYROPHOSPHATE/DADP.41. | dATP + phytyl monophosphate -> phytyl diphosphate + dADP | cytosol | - | - | -
1TRANSKETO-RXN-D-SEDOHEPTULOSE-7-P/GAP//CPD-15895/XYLULOSE-5-PHOSPHATE.56. | D-sedoheptulose 7-phosphate + D-glyceraldehyde 3-phosphate <-> aldehydo-D-ribose 5-phosphate + D-xylulose 5-phosphate | cytosol | - | G_PHVUL.003G037400 [PHVUL.003G037400] or G_PHVUL.007G006600 [PHVUL.007G006600] | -
RIB5PISOM-RXN-CPD-15895//RIBULOSE-5P.23. | aldehydo-D-ribose 5-phosphate <-> D-ribulose 5-phosphate | cytosol | - | G_PHVUL.007G036500 [PHVUL.007G036500] or G_PHVUL.006G099800 [PHVUL.006G099800] or G_PHVUL.006G122300 [PHVUL.006G122300] or G_PHVUL.006G100600 [PHVUL.006G100600] or G_PHVUL.002G234600 [PHVUL.002G234600] | -
PRPPSYN-RXN-CPD-15895/ATP//PRPP/AMP/PROTON.31. | ATP + aldehydo-D-ribose 5-phosphate -> H+ + AMP + 5-phospho-alpha-D-ribose 1-diphosphate | cytosol | - | G_PHVUL.010G040300 [PHVUL.010G040300] or G_PHVUL.003G228800 [PHVUL.003G228800] or G_PHVUL.006G033400 [PHVUL.006G033400] or G_PHVUL.002G150900 [PHVUL.002G150900] | -
ADH | NAD+ + a secondary alcohol <-> H+ + NADH + a ketone | cytosol | 1.1.1.1 | G_PHVUL.009G149500 [PHVUL.009G149500] or G_PHVUL.009G134700 [PHVUL.009G134700] or G_PHVUL.011G018000 [PHVUL.011G018000] or G_PHVUL.L002337 [PHVUL.L002337] or G_PHVUL.008G104700 [PHVUL.008G104700] or G_PHVUL.008G207700 [PHVUL.008G207700] or G_PHVUL.008G207800 [PHVUL.008G207800] or G_PHVUL.008G207900 [PHVUL.008G207900] or G_PHVUL.004G136700 [PHVUL.004G136700] or G_PHVUL.007G154200 [PHVUL.007G154200] or G_PHVUL.001G064000 [PHVUL.001G064000] or G_PHVUL.001G067300 [PHVUL.001G067300] or G_PHVUL.001G167100 [PHVUL.001G167100] or G_PHVUL.006G222201 [PHVUL.006G222201] | -
ALR3 | NADP+ + a secondary alcohol <-> H+ + NADPH + a ketone | cytosol | 1.1.1.184 | G_PHVUL.008G052300 [PHVUL.008G052300] or G_PHVUL.006G123300 [PHVUL.006G123300] | -
ACYL-COA-HYDROLASE-RXN-2-METHYL-ACETO-ACETYL-COA/WATER//2-KETO-ISOVALERATE/CO-A/PROTON.64. | H2O + 2-methylacetoacetyl-CoA -> H+ + CoA + 3-methyl-2-oxobutanoate | cytosol | - | G_PHVUL.010G098200 [PHVUL.010G098200] or G_PHVUL.010G093700 [PHVUL.010G093700] or G_PHVUL.010G148100 [PHVUL.010G148100] or G_PHVUL.003G058900 [PHVUL.003G058900] or G_PHVUL.009G160000 [PHVUL.009G160000] or G_PHVUL.008G263600 [PHVUL.008G263600] or G_PHVUL.008G073300 [PHVUL.008G073300] or G_PHVUL.008G065700 [PHVUL.008G065700] or G_PHVUL.008G050200 [PHVUL.008G050200] | -
RXN-14815 | alpha-D-mannopyranose 6-phosphate <-> beta-D-mannopyranose 6-phosphate | cytosol | 5.1.3.- | G_PHVUL.010G163100 [PHVUL.010G163100] or G_PHVUL.003G143300 [PHVUL.003G143300] or G_PHVUL.009G238300 [PHVUL.009G238300] or G_PHVUL.004G005300 [PHVUL.004G005300] or G_PHVUL.006G109800 [PHVUL.006G109800] or G_PHVUL.002G295500 [PHVUL.002G295500] or G_PHVUL.002G031900 [PHVUL.002G031900] or G_PHVUL.002G162300 [PHVUL.002G162300] | -
PHOSMANMUT-RXN-MANNOSE-1P//CPD-15711.22. | beta-D-mannopyranose 6-phosphate -> alpha-D-mannose 1-phosphate | cytosol | - | G_PHVUL.008G068100 [PHVUL.008G068100] or G_PHVUL.007G094900 [PHVUL.007G094900] or G_PHVUL.002G096000 [PHVUL.002G096000] | -
RXN-11026-STEAROYL-COA/OXYGEN-MOLECULE//CPD-10262/HYDROGEN-PEROXIDE.58. | stearoyl-CoA + oxygen -> hydrogen peroxide + (2E)-octadec-2-enoyl-CoA | cytosol | - | G_PHVUL.010G076000 [PHVUL.010G076000] or G_PHVUL.003G222800 [PHVUL.003G222800] or G_PHVUL.009G116400 [PHVUL.009G116400] or G_PHVUL.011G116000 [PHVUL.011G116000] or G_PHVUL.004G026801 [PHVUL.004G026801] or G_PHVUL.006G061950 [PHVUL.006G061950] or G_PHVUL.002G056700 [PHVUL.002G056700] or G_PHVUL.002G254300 [PHVUL.002G254300] or G_PHVUL.002G254200 [PHVUL.002G254200] | -
ENOYL-COA-HYDRAT-RXN-POLYMER-INST-L-3-HYDROXYACYL-COA-C14-H28//CPD-10262/WATER.58. | H2O + (2E)-octadec-2-enoyl-CoA -> POLYMER-INST-L-3-HYDROXYACYL-COA-C14-H28 | cytosol | - | G_PHVUL.003G096400 [PHVUL.003G096400] or G_PHVUL.003G096500 [PHVUL.003G096500] or G_PHVUL.004G164800 [PHVUL.004G164800] | -
OHACYL-COA-DEHYDROG-RXN-POLYMER-INST-L-3-HYDROXYACYL-COA-C14-H28/NAD//POLYMER-INST-3-KETOACYL-COA-C14-H28/NADH/PROTON.94. | NAD+ + POLYMER-INST-L-3-HYDROXYACYL-COA-C14-H28 -> H+ + NADH + POLYMER-INST-3-KETOACYL-COA-C14-H28 | cytosol | - | G_PHVUL.003G096400 [PHVUL.003G096400] or G_PHVUL.003G096500 [PHVUL.003G096500] or G_PHVUL.004G164800 [PHVUL.004G164800] | -
KETOACYLCOATHIOL-RXN-PALMITYL-COA/ACETYL-COA//POLYMER-INST-3-KETOACYL-COA-C14-H28/CO-A.66. | CoA + POLYMER-INST-3-KETOACYL-COA-C14-H28 -> acetyl-CoA + palmitoyl-CoA | cytosol | - | G_PHVUL.007G236600 [PHVUL.007G236600] or G_PHVUL.003G011600 [PHVUL.003G011600] | -
RXN-11026-PALMITYL-COA/OXYGEN-MOLECULE//CPD0-2117/HYDROGEN-PEROXIDE.58. | palmitoyl-CoA + oxygen -> hydrogen peroxide + (2E)-hexadecenoyl-CoA | cytosol | - | G_PHVUL.010G076000 [PHVUL.010G076000] or G_PHVUL.003G222800 [PHVUL.003G222800] or G_PHVUL.009G116400 [PHVUL.009G116400] or G_PHVUL.011G116000 [PHVUL.011G116000] or G_PHVUL.004G026801 [PHVUL.004G026801] or G_PHVUL.006G061950 [PHVUL.006G061950] or G_PHVUL.002G056700 [PHVUL.002G056700] or G_PHVUL.002G254300 [PHVUL.002G254300] or G_PHVUL.002G254200 [PHVUL.002G254200] | -
ENOYL-COA-HYDRAT-RXN-POLYMER-INST-L-3-HYDROXYACYL-COA-C12-H24//CPD0-2117/WATER.58. | H2O + (2E)-hexadecenoyl-CoA -> POLYMER-INST-L-3-HYDROXYACYL-COA-C12-H24 | cytosol | - | G_PHVUL.003G096400 [PHVUL.003G096400] or G_PHVUL.003G096500 [PHVUL.003G096500] or G_PHVUL.004G164800 [PHVUL.004G164800] | -
OHACYL-COA-DEHYDROG-RXN-POLYMER-INST-L-3-HYDROXYACYL-COA-C12-H24/NAD//POLYMER-INST-3-KETOACYL-COA-C12-H24/NADH/PROTON.94. | NAD+ + POLYMER-INST-L-3-HYDROXYACYL-COA-C12-H24 -> H+ + NADH + POLYMER-INST-3-KETOACYL-COA-C12-H24 | cytosol | - | G_PHVUL.003G096400 [PHVUL.003G096400] or G_PHVUL.003G096500 [PHVUL.003G096500] or G_PHVUL.004G164800 [PHVUL.004G164800] | -
KETOACYLCOATHIOL-RXN-POLYMER-INST-Saturated-Fatty-Acyl-CoA-C10-H20/ACETYL-COA//POLYMER-INST-3-KETOACYL-COA-C12-H24/CO-A.99. | CoA + POLYMER-INST-3-KETOACYL-COA-C12-H24 -> acetyl-CoA + POLYMER-INST-Saturated-Fatty-Acyl-CoA-C10-H20 | cytosol | - | G_PHVUL.007G236600 [PHVUL.007G236600] or G_PHVUL.003G011600 [PHVUL.003G011600] | -
RXN-11026-POLYMER-INST-Saturated-Fatty-Acyl-CoA-C10-H20/OXYGEN-MOLECULE//POLYMER-INST-TRANS-D2-ENOYL-COA-C10-H20/HYDROGEN-PEROXIDE.121. | oxygen + POLYMER-INST-Saturated-Fatty-Acyl-CoA-C10-H20 -> hydrogen peroxide + POLYMER-INST-TRANS-D2-ENOYL-COA-C10-H20 | cytosol | - | G_PHVUL.010G076000 [PHVUL.010G076000] or G_PHVUL.003G222800 [PHVUL.003G222800] or G_PHVUL.009G116400 [PHVUL.009G116400] or G_PHVUL.011G116000 [PHVUL.011G116000] or G_PHVUL.004G026801 [PHVUL.004G026801] or G_PHVUL.006G061950 [PHVUL.006G061950] or G_PHVUL.002G056700 [PHVUL.002G056700] or G_PHVUL.002G254300 [PHVUL.002G254300] or G_PHVUL.002G254200 [PHVUL.002G254200] | -
ENOYL-COA-HYDRAT-RXN-POLYMER-INST-L-3-HYDROXYACYL-COA-C10-H20//POLYMER-INST-TRANS-D2-ENOYL-COA-C10-H20/WATER.88. | H2O + POLYMER-INST-TRANS-D2-ENOYL-COA-C10-H20 -> POLYMER-INST-L-3-HYDROXYACYL-COA-C10-H20 | cytosol | - | G_PHVUL.003G096400 [PHVUL.003G096400] or G_PHVUL.003G096500 [PHVUL.003G096500] or G_PHVUL.004G164800 [PHVUL.004G164800] | -
OHACYL-COA-DEHYDROG-RXN-POLYMER-INST-L-3-HYDROXYACYL-COA-C10-H20/NAD//POLYMER-INST-3-KETOACYL-COA-C10-H20/NADH/PROTON.94. | NAD+ + POLYMER-INST-L-3-HYDROXYACYL-COA-C10-H20 -> H+ + NADH + POLYMER-INST-3-KETOACYL-COA-C10-H20 | cytosol | - | G_PHVUL.003G096400 [PHVUL.003G096400] or G_PHVUL.003G096500 [PHVUL.003G096500] or G_PHVUL.004G164800 [PHVUL.004G164800] | -
KETOACYLCOATHIOL-RXN-LAUROYLCOA-CPD/ACETYL-COA//POLYMER-INST-3-KETOACYL-COA-C10-H20/CO-A.68. | CoA + POLYMER-INST-3-KETOACYL-COA-C10-H20 -> acetyl-CoA + lauroyl-CoA | cytosol | - | G_PHVUL.007G236600 [PHVUL.007G236600] or G_PHVUL.003G011600 [PHVUL.003G011600] | -
RXN-11026-LAUROYLCOA-CPD/OXYGEN-MOLECULE//POLYMER-INST-TRANS-D2-ENOYL-COA-C8-H16/HYDROGEN-PEROXIDE.89. | oxygen + lauroyl-CoA -> hydrogen peroxide + POLYMER-INST-TRANS-D2-ENOYL-COA-C8-H16 | cytosol | - | G_PHVUL.010G076000 [PHVUL.010G076000] or G_PHVUL.003G222800 [PHVUL.003G222800] or G_PHVUL.009G116400 [PHVUL.009G116400] or G_PHVUL.011G116000 [PHVUL.011G116000] or G_PHVUL.004G026801 [PHVUL.004G026801] or G_PHVUL.006G061950 [PHVUL.006G061950] or G_PHVUL.002G056700 [PHVUL.002G056700] or G_PHVUL.002G254300 [PHVUL.002G254300] or G_PHVUL.002G254200 [PHVUL.002G254200] | -
ENOYL-COA-HYDRAT-RXN-POLYMER-INST-L-3-HYDROXYACYL-COA-C8-H16//POLYMER-INST-TRANS-D2-ENOYL-COA-C8-H16/WATER.86. | H2O + POLYMER-INST-TRANS-D2-ENOYL-COA-C8-H16 -> POLYMER-INST-L-3-HYDROXYACYL-COA-C8-H16 | cytosol | - | G_PHVUL.003G096400 [PHVUL.003G096400] or G_PHVUL.003G096500 [PHVUL.003G096500] or G_PHVUL.004G164800 [PHVUL.004G164800] | -
OHACYL-COA-DEHYDROG-RXN-POLYMER-INST-L-3-HYDROXYACYL-COA-C8-H16/NAD//POLYMER-INST-3-KETOACYL-COA-C8-H16/NADH/PROTON.92. | NAD+ + POLYMER-INST-L-3-HYDROXYACYL-COA-C8-H16 -> H+ + NADH + POLYMER-INST-3-KETOACYL-COA-C8-H16 | cytosol | - | G_PHVUL.003G096400 [PHVUL.003G096400] or G_PHVUL.003G096500 [PHVUL.003G096500] or G_PHVUL.004G164800 [PHVUL.004G164800] | -
KETOACYLCOATHIOL-RXN-CPD-10267/ACETYL-COA//POLYMER-INST-3-KETOACYL-COA-C8-H16/CO-A.62. | CoA + POLYMER-INST-3-KETOACYL-COA-C8-H16 -> acetyl-CoA + decanoyl-CoA | cytosol | - | G_PHVUL.007G236600 [PHVUL.007G236600] or G_PHVUL.003G011600 [PHVUL.003G011600] | -
fatty-acid-CoA thioesterase (decanoate) | H2O + decanoyl-CoA -> H+ + CoA + decanoate | cytosol | 3.1.2.2 | G_PHVUL.008G050200 [PHVUL.008G050200] or G_PHVUL.008G065700 [PHVUL.008G065700] or G_PHVUL.008G073300 [PHVUL.008G073300] or G_PHVUL.008G263600 [PHVUL.008G263600] or G_PHVUL.009G160000 [PHVUL.009G160000] or G_PHVUL.003G058900 [PHVUL.003G058900] or G_PHVUL.010G148100 [PHVUL.010G148100] or G_PHVUL.010G093700 [PHVUL.010G093700] or G_PHVUL.010G098200 [PHVUL.010G098200] | -
ACYLCOASYN-RXN-CPD-3617/CO-A/ATP//CPD-10267/PPI/AMP.37. | ATP + CoA + decanoate -> AMP + diphosphate + decanoyl-CoA | cytosol | - | - | -
RXN-11026-CPD-10267/OXYGEN-MOLECULE//POLYMER-INST-TRANS-D2-ENOYL-COA-C6-H12/HYDROGEN-PEROXIDE.84. | oxygen + decanoyl-CoA -> hydrogen peroxide + POLYMER-INST-TRANS-D2-ENOYL-COA-C6-H12 | cytosol | - | G_PHVUL.010G076000 [PHVUL.010G076000] or G_PHVUL.003G222800 [PHVUL.003G222800] or G_PHVUL.009G116400 [PHVUL.009G116400] or G_PHVUL.011G116000 [PHVUL.011G116000] or G_PHVUL.004G026801 [PHVUL.004G026801] or G_PHVUL.006G061950 [PHVUL.006G061950] or G_PHVUL.002G056700 [PHVUL.002G056700] or G_PHVUL.002G254300 [PHVUL.002G254300] or G_PHVUL.002G254200 [PHVUL.002G254200] | -
ENOYL-COA-HYDRAT-RXN-POLYMER-INST-L-3-HYDROXYACYL-COA-C6-H12//POLYMER-INST-TRANS-D2-ENOYL-COA-C6-H12/WATER.86. | H2O + POLYMER-INST-TRANS-D2-ENOYL-COA-C6-H12 -> POLYMER-INST-L-3-HYDROXYACYL-COA-C6-H12 | cytosol | - | G_PHVUL.003G096400 [PHVUL.003G096400] or G_PHVUL.003G096500 [PHVUL.003G096500] or G_PHVUL.004G164800 [PHVUL.004G164800] | -
OHACYL-COA-DEHYDROG-RXN-POLYMER-INST-L-3-HYDROXYACYL-COA-C6-H12/NAD//POLYMER-INST-3-KETOACYL-COA-C6-H12/NADH/PROTON.92. | NAD+ + POLYMER-INST-L-3-HYDROXYACYL-COA-C6-H12 -> H+ + NADH + POLYMER-INST-3-KETOACYL-COA-C6-H12 | cytosol | - | G_PHVUL.003G096400 [PHVUL.003G096400] or G_PHVUL.003G096500 [PHVUL.003G096500] or G_PHVUL.004G164800 [PHVUL.004G164800] | -
KETOACYLCOATHIOL-RXN-CPD-196/ACETYL-COA//POLYMER-INST-3-KETOACYL-COA-C6-H12/CO-A.60. | CoA + POLYMER-INST-3-KETOACYL-COA-C6-H12 -> acetyl-CoA + octanoyl-CoA | cytosol | - | G_PHVUL.007G236600 [PHVUL.007G236600] or G_PHVUL.003G011600 [PHVUL.003G011600] | -
ACYL-COA-HYDROLASE-RXN-CPD-196/WATER//CPD-195/CO-A/PROTON.35. | H2O + octanoyl-CoA -> H+ + CoA + octanoate | cytosol | - | G_PHVUL.010G098200 [PHVUL.010G098200] or G_PHVUL.010G093700 [PHVUL.010G093700] or G_PHVUL.010G148100 [PHVUL.010G148100] or G_PHVUL.003G058900 [PHVUL.003G058900] or G_PHVUL.009G160000 [PHVUL.009G160000] or G_PHVUL.008G263600 [PHVUL.008G263600] or G_PHVUL.008G073300 [PHVUL.008G073300] or G_PHVUL.008G065700 [PHVUL.008G065700] or G_PHVUL.008G050200 [PHVUL.008G050200] | -
acyl-[acyl-carrier-protein] synthetase  (n-C8:0) | ATP + octanoate + a soluble [acyl-carrier protein] -> AMP + diphosphate + an octanoyl-[acp] | cytosol | 6.2.1.47 | G_PHVUL.003G051300 [PHVUL.003G051300] or G_PHVUL.001G265700 [PHVUL.001G265700] or G_PHVUL.011G056700 [PHVUL.011G056700] or G_PHVUL.009G058300 [PHVUL.009G058300] | -
RXN-11026-CPD-196/OXYGEN-MOLECULE//POLYMER-INST-TRANS-D2-ENOYL-COA-C4-H8/HYDROGEN-PEROXIDE.81. | octanoyl-CoA + oxygen -> hydrogen peroxide + POLYMER-INST-TRANS-D2-ENOYL-COA-C4-H8 | cytosol | - | G_PHVUL.010G076000 [PHVUL.010G076000] or G_PHVUL.003G222800 [PHVUL.003G222800] or G_PHVUL.009G116400 [PHVUL.009G116400] or G_PHVUL.011G116000 [PHVUL.011G116000] or G_PHVUL.004G026801 [PHVUL.004G026801] or G_PHVUL.006G061950 [PHVUL.006G061950] or G_PHVUL.002G056700 [PHVUL.002G056700] or G_PHVUL.002G254300 [PHVUL.002G254300] or G_PHVUL.002G254200 [PHVUL.002G254200] | -
ENOYL-COA-HYDRAT-RXN-POLYMER-INST-L-3-HYDROXYACYL-COA-C4-H8//POLYMER-INST-TRANS-D2-ENOYL-COA-C4-H8/WATER.84. | H2O + POLYMER-INST-TRANS-D2-ENOYL-COA-C4-H8 -> POLYMER-INST-L-3-HYDROXYACYL-COA-C4-H8 | cytosol | - | G_PHVUL.003G096400 [PHVUL.003G096400] or G_PHVUL.003G096500 [PHVUL.003G096500] or G_PHVUL.004G164800 [PHVUL.004G164800] | -
OHACYL-COA-DEHYDROG-RXN-POLYMER-INST-L-3-HYDROXYACYL-COA-C4-H8/NAD//POLYMER-INST-3-KETOACYL-COA-C4-H8/NADH/PROTON.90. | NAD+ + POLYMER-INST-L-3-HYDROXYACYL-COA-C4-H8 -> H+ + NADH + POLYMER-INST-3-KETOACYL-COA-C4-H8 | cytosol | - | G_PHVUL.003G096400 [PHVUL.003G096400] or G_PHVUL.003G096500 [PHVUL.003G096500] or G_PHVUL.004G164800 [PHVUL.004G164800] | -
KETOACYLCOATHIOL-RXN-HEXANOYL-COA/ACETYL-COA//POLYMER-INST-3-KETOACYL-COA-C4-H8/CO-A.64. | CoA + POLYMER-INST-3-KETOACYL-COA-C4-H8 -> acetyl-CoA + hexanoyl-CoA | cytosol | - | G_PHVUL.007G236600 [PHVUL.007G236600] or G_PHVUL.003G011600 [PHVUL.003G011600] | -
ACYL-COA-HYDROLASE-RXN-HEXANOYL-COA/WATER//HEXANOATE/CO-A/PROTON.42. | H2O + hexanoyl-CoA -> H+ + CoA + hexanoate | cytosol | - | G_PHVUL.010G098200 [PHVUL.010G098200] or G_PHVUL.010G093700 [PHVUL.010G093700] or G_PHVUL.010G148100 [PHVUL.010G148100] or G_PHVUL.003G058900 [PHVUL.003G058900] or G_PHVUL.009G160000 [PHVUL.009G160000] or G_PHVUL.008G263600 [PHVUL.008G263600] or G_PHVUL.008G073300 [PHVUL.008G073300] or G_PHVUL.008G065700 [PHVUL.008G065700] or G_PHVUL.008G050200 [PHVUL.008G050200] | -
RXN-19957-HEXANOATE/ATP/CO-A//HEXANOYL-COA/AMP/PPI.41. | ATP + CoA + hexanoate -> AMP + diphosphate + hexanoyl-CoA | cytosol | - | G_PHVUL.003G251300 [PHVUL.003G251300] or G_PHVUL.003G111400 [PHVUL.003G111400] or G_PHVUL.006G122900 [PHVUL.006G122900] or G_PHVUL.006G213700 [PHVUL.006G213700] | -
RXN-11026-HEXANOYL-COA/OXYGEN-MOLECULE//CPD0-2121/HYDROGEN-PEROXIDE.58. | oxygen + hexanoyl-CoA -> hydrogen peroxide + trans-hex-2-enoyl-CoA | cytosol | - | G_PHVUL.010G076000 [PHVUL.010G076000] or G_PHVUL.003G222800 [PHVUL.003G222800] or G_PHVUL.009G116400 [PHVUL.009G116400] or G_PHVUL.011G116000 [PHVUL.011G116000] or G_PHVUL.004G026801 [PHVUL.004G026801] or G_PHVUL.006G061950 [PHVUL.006G061950] or G_PHVUL.002G056700 [PHVUL.002G056700] or G_PHVUL.002G254300 [PHVUL.002G254300] or G_PHVUL.002G254200 [PHVUL.002G254200] | -
TRANSENOYLCOARED-RXN-HEXANOYL-COA/NADP//CPD0-2121/NADPH/PROTON.42. | H+ + NADPH + trans-hex-2-enoyl-CoA -> NADP+ + hexanoyl-CoA | cytosol | - | G_PHVUL.008G208700 [PHVUL.008G208700] | -
THIOESTER-RXN-HEXANOYL-COA/WATER//HEXANOATE/CO-A/PROTON.42. | H2O + hexanoyl-CoA -> H+ + CoA + hexanoate | cytosol | - | G_PHVUL.008G050200 [PHVUL.008G050200] or G_PHVUL.008G065700 [PHVUL.008G065700] or G_PHVUL.008G073300 [PHVUL.008G073300] or G_PHVUL.008G263600 [PHVUL.008G263600] or G_PHVUL.009G160000 [PHVUL.009G160000] or G_PHVUL.003G058900 [PHVUL.003G058900] or G_PHVUL.010G148100 [PHVUL.010G148100] or G_PHVUL.010G093700 [PHVUL.010G093700] or G_PHVUL.010G098200 [PHVUL.010G098200] | -
ACYLCOASYN-RXN-HEXANOATE/CO-A/ATP//HEXANOYL-COA/PPI/AMP.41. | ATP + CoA + hexanoate -> AMP + diphosphate + hexanoyl-CoA | cytosol | - | - | -
THIOESTER-RXN-CPD-196/WATER//CPD-195/CO-A/PROTON.35. | H2O + octanoyl-CoA -> H+ + CoA + octanoate | cytosol | - | G_PHVUL.008G050200 [PHVUL.008G050200] or G_PHVUL.008G065700 [PHVUL.008G065700] or G_PHVUL.008G073300 [PHVUL.008G073300] or G_PHVUL.008G263600 [PHVUL.008G263600] or G_PHVUL.009G160000 [PHVUL.009G160000] or G_PHVUL.003G058900 [PHVUL.003G058900] or G_PHVUL.010G148100 [PHVUL.010G148100] or G_PHVUL.010G093700 [PHVUL.010G093700] or G_PHVUL.010G098200 [PHVUL.010G098200] | -
RXN-19957-CPD-3617/ATP/CO-A//CPD-10267/AMP/PPI.37. | ATP + CoA + decanoate -> AMP + diphosphate + decanoyl-CoA | cytosol | - | G_PHVUL.003G251300 [PHVUL.003G251300] or G_PHVUL.003G111400 [PHVUL.003G111400] or G_PHVUL.006G122900 [PHVUL.006G122900] or G_PHVUL.006G213700 [PHVUL.006G213700] | -
RXN-16469-CPD-3617/ACP/ATP//Decanoyl-ACPs/AMP/PPI.40. | ATP + decanoate + a soluble [acyl-carrier protein] -> AMP + diphosphate + a decanoyl-[acp] | cytosol | - | G_PHVUL.009G058300 [PHVUL.009G058300] or G_PHVUL.011G056700 [PHVUL.011G056700] | -
OHACYL-COA-DEHYDROG-RXN-OH-HEXANOYL-COA/NAD//POLYMER-INST-3-KETOACYL-COA-C2-H4/NADH/PROTON.67. | NAD+ + (S)-3-hydroxyhexanoyl-CoA -> H+ + NADH + POLYMER-INST-3-KETOACYL-COA-C2-H4 | cytosol | - | G_PHVUL.003G096400 [PHVUL.003G096400] or G_PHVUL.003G096500 [PHVUL.003G096500] or G_PHVUL.004G164800 [PHVUL.004G164800] | -
KETOACYLCOATHIOL-RXN-BUTYRYL-COA/ACETYL-COA//POLYMER-INST-3-KETOACYL-COA-C2-H4/CO-A.63. | CoA + POLYMER-INST-3-KETOACYL-COA-C2-H4 -> acetyl-CoA + butanoyl-CoA | cytosol | - | G_PHVUL.007G236600 [PHVUL.007G236600] or G_PHVUL.003G011600 [PHVUL.003G011600] | -
RXN-11026-BUTYRYL-COA/OXYGEN-MOLECULE//CROTONYL-COA/HYDROGEN-PEROXIDE.60. | oxygen + butanoyl-CoA -> crotonyl-CoA + hydrogen peroxide | cytosol | - | G_PHVUL.010G076000 [PHVUL.010G076000] or G_PHVUL.003G222800 [PHVUL.003G222800] or G_PHVUL.009G116400 [PHVUL.009G116400] or G_PHVUL.011G116000 [PHVUL.011G116000] or G_PHVUL.004G026801 [PHVUL.004G026801] or G_PHVUL.006G061950 [PHVUL.006G061950] or G_PHVUL.002G056700 [PHVUL.002G056700] or G_PHVUL.002G254300 [PHVUL.002G254300] or G_PHVUL.002G254200 [PHVUL.002G254200] | -
TRANSENOYLCOARED-RXN-BUTYRYL-COA/NADP//CROTONYL-COA/NADPH/PROTON.44. | H+ + NADPH + crotonyl-CoA -> NADP+ + butanoyl-CoA | cytosol | - | G_PHVUL.008G208700 [PHVUL.008G208700] | -
RXN-10745-NADH/PROTON/OXYGEN-MOLECULE//HYDROGEN-PEROXIDE/NAD.51. | H+ + NADH + oxygen -> NAD+ + hydrogen peroxide | cytosol | - | G_PHVUL.003G106301 [PHVUL.003G106301] or G_PHVUL.003G184900 [PHVUL.003G184900] or G_PHVUL.009G224100 [PHVUL.009G224100] or G_PHVUL.009G159200 [PHVUL.009G159200] or G_PHVUL.008G100700 [PHVUL.008G100700] or G_PHVUL.007G196800 [PHVUL.007G196800] or G_PHVUL.006G090200 [PHVUL.006G090200] or G_PHVUL.002G160700 [PHVUL.002G160700] or G_PHVUL.002G293700 [PHVUL.002G293700] or G_PHVUL.002G279700 [PHVUL.002G279700] | -
RXN-11469-CPD-7727/WATER//CPD-693/ALPHA-GLUCOSE/PROTON.45. | H2O + beta-D-glucopyranosyl abscisate -> H+ + alpha-D-glucopyranose + 2-cis-abscisate | cytosol | - | - | -
RXN-8773-XYLITOL/NADP//BETA-D-XYLOSE/NADPH/PROTON.41. | NADP+ + xylitol <-> H+ + NADPH + beta-D-xylopyranose | cytosol | - | G_PHVUL.008G091300 [PHVUL.008G091300] | -
RXN-14503-CPD-15377//BETA-D-XYLOSE.25. | aldehydo-D-xylose <-> beta-D-xylopyranose | cytosol | - | - | -
RXN-14503 | aldehydo-D-xylose <-> D-xylopyranose | cytosol | - | - | -
(Z)-2-methylureidoacrylate peracid amidohydrolase | H+ + H2O + (Z)-2-methylureidoacrylate peracid -> CO2 + ammonium + (Z)-2-methyl-peroxyaminoacrylate | cytosol | 3.5.1.110 | G_PHVUL.010G147700 [PHVUL.010G147700] or G_PHVUL.010G147800 [PHVUL.010G147800] | -
4.2.1.61-RXN | a (3R)-3-hydroxyhexadecanoyl-[acp] -> H2O + a (2E)-hexadec-2-enoyl-[acp] | cytosol | 2.3.1.85, 2.3.1.86, 4.2.1.59 | G_PHVUL.002G207600 [PHVUL.002G207600] or G_PHVUL.006G207200 [PHVUL.006G207200] | -
RXN-14024-DCTP/WATER//DCMP/Pi/PROTON.27. | 2 H2O + dCTP -> 2 H+ + 2 phosphate + dCMP | cytosol | - | G_PHVUL.002G120700 [PHVUL.002G120700] or G_PHVUL.002G084900 [PHVUL.002G084900] or G_PHVUL.006G017211 [PHVUL.006G017211] or G_PHVUL.001G096900 [PHVUL.001G096900] or G_PHVUL.001G100100 [PHVUL.001G100100] or G_PHVUL.001G099900 [PHVUL.001G099900] or G_PHVUL.004G077550 [PHVUL.004G077550] or G_PHVUL.003G279000 [PHVUL.003G279000] or G_PHVUL.003G202500 [PHVUL.003G202500] | -
ATP diphosphohydrolase | 2 H2O + ATP -> 2 H+ + 2 phosphate + AMP | cytosol | 3.6.1.5 | G_PHVUL.002G120700 [PHVUL.002G120700] or G_PHVUL.002G084900 [PHVUL.002G084900] or G_PHVUL.006G017211 [PHVUL.006G017211] or G_PHVUL.001G096900 [PHVUL.001G096900] or G_PHVUL.001G100100 [PHVUL.001G100100] or G_PHVUL.001G099900 [PHVUL.001G099900] or G_PHVUL.004G077550 [PHVUL.004G077550] or G_PHVUL.003G279000 [PHVUL.003G279000] or G_PHVUL.003G202500 [PHVUL.003G202500] | -
aryl-aldehyde:oxygen oxidoreductase | H2O + oxygen + benzaldehyde -> H+ + benzoate + hydrogen peroxide | cytosol | 1.2.3.9 | G_PHVUL.002G066900 [PHVUL.002G066900] or G_PHVUL.002G311300 [PHVUL.002G311300] or G_PHVUL.006G098100 [PHVUL.006G098100] or G_PHVUL.001G009200 [PHVUL.001G009200] or G_PHVUL.004G168600 [PHVUL.004G168600] or G_PHVUL.008G210000 [PHVUL.008G210000] or G_PHVUL.008G209900 [PHVUL.008G209900] or G_PHVUL.L001845 [PHVUL.L001845] or G_PHVUL.009G171700 [PHVUL.009G171700] or G_PHVUL.009G014800 [PHVUL.009G014800] or G_PHVUL.009G014900 [PHVUL.009G014900] | -
HOMOSERDEHYDROG-RXN-HOMO-SER/NAD//L-ASPARTATE-SEMIALDEHYDE/NADH/PROTON.51. | H+ + NADH + L-aspartate 4-semialdehyde -> NAD+ + L-homoserine | cytosol | - | G_PHVUL.011G012000 [PHVUL.011G012000] or G_PHVUL.L003537 [PHVUL.L003537] or G_PHVUL.001G265600 [PHVUL.001G265600] | -
DIACYLGLYKIN-RXN-ATP/CPD-17375//CPD-17373/ADP/PROTON.36. | ATP + 1-[18-hydroxyoeoyl]-2-[18-hydroxy-linoleoyl]-sn-glycerol -> H+ + ADP + 1-[18-hydroxyoeoyl]-2-[18-hydroxy-lioleoyl]-sn-glycerol 3-phosphate | cytosol | - | G_PHVUL.003G185800 [PHVUL.003G185800] or G_PHVUL.003G149800 [PHVUL.003G149800] or G_PHVUL.009G206100 [PHVUL.009G206100] or G_PHVUL.009G206200 [PHVUL.009G206200] or G_PHVUL.005G108700 [PHVUL.005G108700] or G_PHVUL.005G101800 [PHVUL.005G101800] or G_PHVUL.011G155800 [PHVUL.011G155800] or G_PHVUL.011G101750 [PHVUL.011G101750] or G_PHVUL.011G110600 [PHVUL.011G110600] or G_PHVUL.008G012000 [PHVUL.008G012000] or G_PHVUL.008G058100 [PHVUL.008G058100] or G_PHVUL.001G097601 [PHVUL.001G097601] or G_PHVUL.002G276700 [PHVUL.002G276700] | -
GALACTONOLACTONE-DEHYDROGENASE-RXN-CPD-330/Oxidized-CycA1-cytochromes//ASCORBATE/Reduced-CycA1-cytochromes/PROTON.79. | L-galactono-1,4-lactone + 2 an oxidized CycA1 cytochrome -> 3 H+ + 2 a reduced CycA1 cytochrome + L-ascorbate | cytosol | - | G_PHVUL.007G247900 [PHVUL.007G247900] | -
RXN-13329 | H+ + H2O + 2-iminoacetate -> ammonium + glyoxylate | cytosol | - | - | -
PYRUVATE-DECARBOXYLASE-RXN-GLYOX/PROTON//FORMALDEHYDE/CARBON-DIOXIDE.42. | H+ + glyoxylate -> CO2 + formaldehyde | cytosol | - | G_PHVUL.010G078000 [PHVUL.010G078000] or G_PHVUL.008G095400 [PHVUL.008G095400] or G_PHVUL.006G177600 [PHVUL.006G177600] | -
RXN-4705-CPD-4563/WATER//BIOCHANIN-A/ALPHA-GLUCOSE/PROTON.49. | H2O + biochanin A-7-O-glucoside -> H+ + alpha-D-glucopyranose + biochanin-A | cytosol | - | - | -
rxn12188 | H2O + beta-D-fructofuranose 1-phosphate -> phosphate + beta-D-fructofuranose | cytosol | 3.1.3.- | G_PHVUL.002G257400 [PHVUL.002G257400] or G_PHVUL.002G004200 [PHVUL.002G004200] or G_PHVUL.002G004300 [PHVUL.002G004300] or G_PHVUL.001G078300 [PHVUL.001G078300] or G_PHVUL.009G221900 [PHVUL.009G221900] or G_PHVUL.009G169900 [PHVUL.009G169900] or G_PHVUL.003G126200 [PHVUL.003G126200] | -
GLUCOSYLCERAMIDASE-RXN-Glucosyl-acyl-sphingosines/WATER//N-Acylsphingosine/ALPHA-GLUCOSE.66. | H2O + a beta-D-glucosyl-N-acylsphingosine -> alpha-D-glucopyranose + a sphingosine ceramide | cytosol | - | G_PHVUL.003G075400 [PHVUL.003G075400] or G_PHVUL.007G134300 [PHVUL.007G134300] | -
RXN-2962-S-HYDROXYMETHYLGLUTATHIONE/NAD//CPD-548/NADH/PROTON.52. | NAD+ + S-(hydroxymethyl)glutathione -> H+ + NADH + S-formylglutathione | cytosol | - | G_PHVUL.007G154200 [PHVUL.007G154200] or G_PHVUL.001G167100 [PHVUL.001G167100] | -
RXN-7678-CPD-7016/NADP//CHLOROPHYLL-B/NADPH.35. | NADPH + chlorophyll b -> NADP+ + 71-hydroxychlorophyll a | cytosol | - | G_PHVUL.011G185400 [PHVUL.011G185400] or G_PHVUL.004G163900 [PHVUL.004G163900] | -
GLUCOSYLCERAMIDASE-RXN-Glucosyl-acyl-sphingosines/WATER//N-Acylsphingosine/GLC.56. | H2O + a beta-D-glucosyl-N-acylsphingosine -> beta-D-glucopyranose + a sphingosine ceramide | cytosol | - | G_PHVUL.003G075400 [PHVUL.003G075400] or G_PHVUL.007G134300 [PHVUL.007G134300] | -
linamarin-RXN | UDP-alpha-D-glucose + 2-hydroxy-2-methylpropanenitrile -> H+ + UDP + linamarin | cytosol | - | - | -
RXN00000 | H2O + IAA-Val -> (indol-3-yl)acetate + L-valine | cytosol | - | - | -
RXN3551 | 2 H2O + 2-hydroxy-2-methylpropanenitrile -> ammonium + 4-hydroxybutanoic acid | cytosol | - | - | -
RXN-16469-DODECANOATE/ACP/ATP//Dodecanoyl-ACPs/AMP/PPI.45. | ATP + a soluble [acyl-carrier protein] + laurate -> AMP + diphosphate + a dodecanoyl-[acp] | cytosol | - | G_PHVUL.009G058300 [PHVUL.009G058300] or G_PHVUL.011G056700 [PHVUL.011G056700] | -
ACYL-COA-HYDROLASE-RXN-CPD-10269/WATER//CPD-9245/CO-A/PROTON.38. | H2O + palmitoleoyl-CoA -> H+ + CoA + palmitoleate | cytosol | - | G_PHVUL.010G098200 [PHVUL.010G098200] or G_PHVUL.010G093700 [PHVUL.010G093700] or G_PHVUL.010G148100 [PHVUL.010G148100] or G_PHVUL.003G058900 [PHVUL.003G058900] or G_PHVUL.009G160000 [PHVUL.009G160000] or G_PHVUL.008G263600 [PHVUL.008G263600] or G_PHVUL.008G073300 [PHVUL.008G073300] or G_PHVUL.008G065700 [PHVUL.008G065700] or G_PHVUL.008G050200 [PHVUL.008G050200] | -
RXN-7904-CPD-9245/ATP/CO-A//CPD-10269/AMP/PPI.37. | ATP + CoA + palmitoleate -> AMP + diphosphate + palmitoleoyl-CoA | cytosol | - | G_PHVUL.010G148300 [PHVUL.010G148300] or G_PHVUL.003G036600 [PHVUL.003G036600] or G_PHVUL.003G010600 [PHVUL.003G010600] or G_PHVUL.009G124800 [PHVUL.009G124800] or G_PHVUL.011G020200 [PHVUL.011G020200] or G_PHVUL.011G049400 [PHVUL.011G049400] or G_PHVUL.008G115400 [PHVUL.008G115400] or G_PHVUL.008G163100 [PHVUL.008G163100] or G_PHVUL.007G054900 [PHVUL.007G054900] or G_PHVUL.007G212500 [PHVUL.007G212500] or G_PHVUL.006G005400 [PHVUL.006G005400] or G_PHVUL.006G057300 [PHVUL.006G057300] or G_PHVUL.006G005500 [PHVUL.006G005500] or G_PHVUL.002G164000 [PHVUL.002G164000] or G_PHVUL.002G297800 [PHVUL.002G297800] | -
THIOESTER-RXN-CPD-10269/WATER//CPD-9245/CO-A/PROTON.38. | H2O + palmitoleoyl-CoA -> H+ + CoA + palmitoleate | cytosol | - | G_PHVUL.008G050200 [PHVUL.008G050200] or G_PHVUL.008G065700 [PHVUL.008G065700] or G_PHVUL.008G073300 [PHVUL.008G073300] or G_PHVUL.008G263600 [PHVUL.008G263600] or G_PHVUL.009G160000 [PHVUL.009G160000] or G_PHVUL.003G058900 [PHVUL.003G058900] or G_PHVUL.010G148100 [PHVUL.010G148100] or G_PHVUL.010G093700 [PHVUL.010G093700] or G_PHVUL.010G098200 [PHVUL.010G098200] | -
RXN-11696-HEXANAL/NAD//TRANS-2-HEXENAL/NADH/PROTON.41. | H+ + NADH + (E)-2-hexenal -> NAD+ + 1-hexanal | cytosol | - | G_PHVUL.010G039100 [PHVUL.010G039100] or G_PHVUL.010G038200 [PHVUL.010G038200] or G_PHVUL.010G039300 [PHVUL.010G039300] or G_PHVUL.010G038800 [PHVUL.010G038800] or G_PHVUL.003G060300 [PHVUL.003G060300] or G_PHVUL.005G069200 [PHVUL.005G069200] or G_PHVUL.008G004400 [PHVUL.008G004400] | -
RXN-14535-HEXANAL/NADP//TRANS-2-HEXENAL/NADPH/PROTON.43. | NADP+ + 1-hexanal <-> H+ + NADPH + (E)-2-hexenal | cytosol | - | G_PHVUL.010G039200 [PHVUL.010G039200] or G_PHVUL.009G197800 [PHVUL.009G197800] or G_PHVUL.005G115400 [PHVUL.005G115400] or G_PHVUL.008G004400 [PHVUL.008G004400] or G_PHVUL.005G069200 [PHVUL.005G069200] or G_PHVUL.003G060300 [PHVUL.003G060300] or G_PHVUL.010G038800 [PHVUL.010G038800] or G_PHVUL.010G039300 [PHVUL.010G039300] or G_PHVUL.010G038200 [PHVUL.010G038200] or G_PHVUL.010G039100 [PHVUL.010G039100] | -
RXN-11696-HEXANAL/NADP//TRANS-2-HEXENAL/NADPH/PROTON.43. | H+ + NADPH + (E)-2-hexenal -> NADP+ + 1-hexanal | cytosol | - | G_PHVUL.010G039100 [PHVUL.010G039100] or G_PHVUL.010G038200 [PHVUL.010G038200] or G_PHVUL.010G039300 [PHVUL.010G039300] or G_PHVUL.010G038800 [PHVUL.010G038800] or G_PHVUL.003G060300 [PHVUL.003G060300] or G_PHVUL.005G069200 [PHVUL.005G069200] or G_PHVUL.008G004400 [PHVUL.008G004400] | -
RXN-16426 | N-acetyl-D-glucosamine 1,6-bisphosphate + a phosphoacetylglucosamine mutase <-> a phosphorylated phosphoacetylglucosamine mutase + N-acetyl-alpha-D-glucosamine 1-phosphate | cytosol | - | G_PHVUL.002G003600 [PHVUL.002G003600] | -
RXN-16425 | a phosphorylated phosphoacetylglucosamine mutase + N-acetyl-D-glucosamine 6-phosphate <-> N-acetyl-D-glucosamine 1,6-bisphosphate + a phosphoacetylglucosamine mutase | cytosol | - | G_PHVUL.002G003600 [PHVUL.002G003600] | -
GAMMA-GLUTAMYLCYCLOTRANSFERASE-RXN-L-GAMMA-GLUTAMYLCYSTEINE//CYS/5-OXOPROLINE.43. | gamma-L-glutamyl-L-cysteine -> L-cysteine + 5-oxo-L-proline | cytosol | - | G_PHVUL.009G103300 [PHVUL.009G103300] or G_PHVUL.008G163900 [PHVUL.008G163900] | -
RXN-6601-GLUTATHIONE/CYS//L-GAMMA-GLUTAMYLCYSTEINE/CYS-GLY.50. | glutathione + L-cysteine -> L-cysteinylglycine + gamma-L-glutamyl-L-cysteine | cytosol | - | - | -
ACYLACPSYNTH-RXN-STEARIC_ACID/ACP/ATP//Stearoyl-ACPs/AMP/PPI.44. | ATP + stearate + a soluble [acyl-carrier protein] -> AMP + diphosphate + a stearoyl-[acp] | cytosol | - | G_PHVUL.003G051300 [PHVUL.003G051300] or G_PHVUL.001G265700 [PHVUL.001G265700] | -
3-OXOACYL-ACP-SYNTH-RXN-Palmitoyl-ACPs/MALONYL-ACP/PROTON//3-oxo-stearoyl-ACPs/CARBON-DIOXIDE/ACP.74. | H+ + a malonyl-[acp] + a palmitoyl-[acp] -> CO2 + a soluble [acyl-carrier protein] + a 3-oxooctadecanoyl-[acp] | cytosol | - | - | -
ACYLACPSYNTH-RXN-PALMITATE/ACP/ATP//Palmitoyl-ACPs/AMP/PPI.42. | ATP + palmitate + a soluble [acyl-carrier protein] -> AMP + diphosphate + a palmitoyl-[acp] | cytosol | - | G_PHVUL.003G051300 [PHVUL.003G051300] or G_PHVUL.001G265700 [PHVUL.001G265700] | -